Galactose metabolism in Salmonella enterica subsp enterica serovar Newport str CVM 21550
Subsystem of AGORA2 Salmonella enterica subsp enterica serovar Newport str CVM 21550, a genome-scale metabolic model of Salmonella enterica subsp enterica serovar Newport str CVM 21550, version 2.01. It holds 12 reactions and 19 genes.

reaction | equation | compartment | EC | gene rule | PMID
GAL6PI: galactose-6-phosphate isomerase | 6-Phospho-D-galactose <-> D-Tagatose 6-phosphate | cytosol | 5.3.1.26 | WP_000151691.1 or SEEN550_RS19510 | -
GLTPD: Galactitol-1-phosphate dehydrogenase | Galactitol 1-phosphate + NAD+ <-> H+ + NADH + D-Tagatose 6-phosphate | cytosol | 1.1.1.251 | (SEEN550_RS02135 or WP_000844175.1) or (SEEN550_RS02135 or WP_000844175.1) | -
GALCTND: galactonate dehydratase | D-Galactonate -> 2-Dehydro-3-deoxy-D-galactonate + H2O | cytosol | 4.2.1.6 | SEEN550_RS24235 or SEEN550_RS24235 | -
DDGALK: 2-dehydro-3-deoxygalactonokinase | 2-Dehydro-3-deoxy-D-galactonate + ATP -> 2-Dehydro-3-deoxy-D-galactonate 6-phosphate + ADP + H+ | cytosol | 2.7.1.58 | SEEN550_RS24225 | -
DDPGALA: 2-dehydro-3-deoxy-6-phosphogalactonate aldolase | 2-Dehydro-3-deoxy-D-galactonate 6-phosphate <-> Glyceraldehyde 3-phosphate + Pyruvate | cytosol | 4.1.2.21 | SEEN550_RS24230 or SEEN550_RS02815 | -
GALK: Galactokinase | ATP + D-Galactose -> ADP + D-galactopyranose 1-phosphate + H+ | cytosol | 2.7.1.6 | WP_001049367.1 or SEEN550_RS15925 | -
GALT: Galactose-1-Phosphate Uridylyltransferase | D-galactopyranose 1-phosphate + H+ + UTP <-> Diphosphate + UDP-D-galactose(2-) | cytosol | 2.7.7.10, 2.7.7.64 | SEEN550_RS15920 or WP_000187473.1 | -
UDPG4E: UDPglucose 4-Epimerase | UDPglucose <-> UDP-D-galactose(2-) | cytosol | 5.1.3.2 | SEEN550_RS15915 or WP_001265427.1 | -
UGLT: UDPglucose-Hexose-1-Phosphate Uridylyltransferase | D-galactopyranose 1-phosphate + UDPglucose <-> D-Glucose 1-phosphate + UDP-D-galactose(2-) | cytosol | 2.7.7.12 | - | -
GALU: UTP-Glucose-1-Phosphate Uridylyltransferase | D-Glucose 1-phosphate + H+ + UTP <-> Diphosphate + UDPglucose | cytosol | 2.7.7.9 | SEEN550_RS08550 or WP_000729450.1 or SEEN550_RS10520 | -
GTLPOR: galactitol-1-phosphate:NAD+ oxidoreductase | Galactitol 1-phosphate + NAD+ <-> L-Tagatose 6-phosphate + NADH | cytosol | - | WP_000844175.1 or SEEN550_RS02135 | -
LHAH: 1,4-Lactone hydroxyacylhydrolase | 1,4-Lactone + H2O <-> 4-Hydroxyacid + H+ | cytosol | - | WP_000365078.1 or WP_000560527.1 | -